A KEGG organism pathway
Organism: Glossina fuscipes (tsetse fly) (Eukaryotes > Animals > Insects > Diptera)
Derived from the reference map by orthology, which does not show that the pathway is active here.

Reactions:
- Sulfate => Adenylyl sulfate. ATP + Sulfate <=> Diphosphate + Adenylyl sulfate (R00529, EC 2.7.7.4). Catalysed by 3'-phosphoadenosine 5'-phosphosulfate synthase: Papss (119637828).
- Adenylyl sulfate => 3'-Phosphoadenylyl sulfate. ATP + Adenylyl sulfate <=> ADP + 3'-Phosphoadenylyl sulfate (R00509, EC 2.7.1.25). Catalysed by 3'-phosphoadenosine 5'-phosphosulfate synthase: Papss.

Name of this pathway: Sulfur cycle - Glossina fuscipes (tsetse fly)
KEGG pathway gfs01320
Class: Pathway map

Sulfur is one of the six most common chemical elements CHNOPS that constitute living organisms. This map shows a biogeochemical cycle of sulfur compounds and how different microorganisms are responsible for chemical transformations under different environments including atmospheric, hydrospheric and lithospheric environments. Details of chemical reactions and responsible enzymes are shown in map00920 for Sulfur metabolism. Here chemical transformations are represented by KEGG modules, including sulfur reduction from elemental sulfur to hydrogen sulfide by sulfur-reducing bacteria and archaea, sulfide oxidation from hydrogen sulfide to elemental sulfur by sulfur-oxidizing phototrophs, sulfur oxidataion from thiosulfate to sulfate by sulfur-oxidizing chemotrophs, dissimilatory sulfate reduction by sulfate-reducing bacteria and archaea, and assimilatory sulfate reduction by both prokaryotes and eukaryotes excluding animals.
